Burkholderia xenovorans LB400 SEED model (ModelSEED/ProjectNotebooks): genome-scale metabolic model of Paraburkholderia xenovorans LB400
File Burkholderia xenovorans LB400.xml in the GitHub repository ModelSEED/ProjectNotebooks.

The model has 1515 reactions, 1358 metabolites and 1589 genes. Metabolites by compartment: cytosol 1119, extracellular 239.

Subsystems (reactions, genes):
- Reactions with no subsystem: 726, 835
- Exchange and demand reactions: 120, 0
- Fatty Acid Biosynthesis FASII: 40, 36
- Purine conversions: 27, 20
- Coenzyme B12 biosynthesis: 27, 19
- pyrimidine conversions: 24, 18
- Methionine Biosynthesis: 17, 21
- Branched-Chain Amino Acid Biosynthesis: 15, 21
- TCA Cycle: 14, 27
- NAD and NADP cofactor biosynthesis global: 14, 15
- KDO2-Lipid A biosynthesis: 13, 13
- De Novo Purine Biosynthesis: 12, 17
- Aromatic amino acid degradation: 12, 13
- Folate Biosynthesis: 12, 13
- Heme and Siroheme Biosynthesis: 11, 12
- Leucine Degradation and HMG-CoA Metabolism: 10, 21
- Coenzyme A Biosynthesis: 10, 11
- Arginine Biosynthesis: 9, 13
- Isoleucine degradation: 9, 68
- Pyridoxin (Vitamin B6) Biosynthesis: 9, 7
- Mevalonate Branch of Isoprenoid Biosynthesis: 9, 8
- Histidine Biosynthesis: 9, 12
- Tryptophan synthesis: 9, 8
- Proline, 4-hydroxyproline uptake and utilization: 8, 8
- Pterin biosynthesis: 8, 6
- Inositol catabolism: 8, 11
- Valine degradation: 8, 53
- Riboflavin, FMN and FAD metabolism: 8, 7
- Formaldehyde assimilation: Ribulose monophosphate pathway: 8, 12
- Lysine Biosynthesis DAP Pathway: 8, 14
- Arginine and Ornithine Degradation: 7, 10
- Common Pathway For Synthesis of Aromatic Compounds (DAHP synthase to chorismate): 7, 15
- Glutamine, Glutamate, Aspartate and Asparagine Biosynthesis: 7, 17
- Cobalamin synthesis: 7, 9
- Ubiquinone Biosynthesis: 7, 23
- Pyruvate metabolism II: acetyl-CoA, acetogenesis from pyruvate: 6, 29
- Methylcitrate cycle: 6, 12
- Inorganic Sulfur Assimilation: 6, 7
- Glycerol and Glycerol-3-phosphate Uptake and Utilization: 6, 5
- n-Phenylalkanoic acid degradation: 6, 44
- Pyrimidine utilization: 6, 3
- Phenylalanine and Tyrosine Branches from Chorismate: 6, 6
- Thiamin biosynthesis: 6, 6
- MLST: 6, 24
- Pentose phosphate pathway: 5, 8
- D-galactarate, D-glucarate and D-glycerate catabolism: 5, 7
- Glycolysis and Gluconeogenesis: 5, 8
- Entner-Doudoroff Pathway: 5, 5
- Proline Synthesis: 5, 5
- Polyamine Metabolism: 5, 6
- Glycolate, glyoxylate interconversions: 5, 11
- Histidine Degradation: 5, 5
- Pyruvate metabolism I: anaplerotic reactions, PEP: 5, 11
- Catechol branch of beta-ketoadipate pathway: 5, 13
- Acetyl-CoA fermentation to Butyrate: 4, 6
- Protocatechuate branch of beta-ketoadipate pathway: 4, 8
- Sialic Acid Metabolism: 4, 4
- dTDP-rhamnose synthesis: 4, 12
- Xylose utilization: 4, 4
- Methylglyoxal Metabolism: 4, 5
- LOS core oligosaccharide biosynthesis: 4, 4
- Sucrose Metabolism: 4, 6
- Pyruvate Alanine Serine Interconversions: 4, 6
- Biotin biosynthesis: 4, 6
- Central meta-cleavage pathway of aromatic compound degradation: 4, 2
- Threonine and Homoserine Biosynthesis: 4, 4
- One-carbon metabolism by tetrahydropterines: 4, 5
- Fermentations: Mixed acid: 3, 13
- Threonine degradation: 3, 4
- Ribitol, Xylitol, Arabitol, Mannitol and Sorbitol utilization: 3, 5
- Butanol Biosynthesis: 3, 52
- L-Arabinose utilization: 3, 5
- D-galactonate catabolism: 3, 4
- Maltose and Maltodextrin Utilization: 3, 3
- Trehalose Biosynthesis: 3, 6
- D-gluconate and ketogluconates metabolism: 3, 7
- Calvin-Benson cycle: 3, 6
- Isoprenoid Biosynthesis: 3, 3
- Serine Biosynthesis: 3, 19
- Mannose Metabolism: 3, 8
- Alanine biosynthesis: 3, 5
- Glycine cleavage system: 3, 4
- D-Galacturonate Utilization: 3, 4
- Fermentations: Lactate: 3, 2
- Chitin and N-acetylglucosamine utilization: 3, 3
- Glyoxylate bypass: 3, 19
- Respiratory dehydrogenases 1: 3, 7
- Choline and Betaine Uptake and Betaine Biosynthesis: 3, 6
- Glycerolipid and Glycerophospholipid Metabolism in Bacteria: 3, 30
- Biphenyl Degradation: 2, 8
- Benzoate catabolism: 2, 2
- Protection from Reactive Oxygen Species: 2, 8
- D-ribose utilization: 2, 5
- Carotenoids: 2, 1
- Deoxyribose and Deoxynucleoside Catabolism: 2, 6
- Glutathione synthesis: 2, 2
- CMP-N-acetylneuraminate Biosynthesis: 1, 2
- Dihydroxyacetone kinases: 1, 1
- Methicillin resistance in Staphylococci: 1, 1
- Lysine degradation: 1, 2
- Colanic acid biosynthesis: 1, 2
- Protein Acetylation and Deacetylation in Bacteria: 1, 5
- Di-Inositol-Phosphate biosynthesis: 1, 1
- Sucrose utilization: 1, 1
- Menaquinone and Phylloquinone Biosynthesis: 1, 2
- Lipid A-Ara4N pathway ( Polymyxin resistance ): 1, 1
- Glu-tRNA(Gln) transamidation: 1, 1
- Chorismate Synthesis: 1, 2
- tRNA modification Archaea Henri: 1, 2
- Propionyl-CoA to Succinyl-CoA Module: 1, 1
- Teichoic and lipoteichoic acids biosynthesis: 1, 2
- Nudix proteins (nucleoside triphosphate hydrolases): 1, 1
- Threonine anaerobic catabolism gene cluster: 1, 3
- N-linked Glycosylation in Bacteria: 1, 6
- Urea decomposition: 1, 2
- Benzoate degradation: 1, 1
- Methanogenesis: 1, 1
- Siderophore enterobactin biosynthesis and ferric enterbactin transport: 1, 2
- Serine-glyoxylate cycle: 1, 1
- Propanediol utilization: 1, 3
- Formate dehydrogenase: 1, 10
- Ethanolamine utilization: 1, 2
- tRNA processing: 1, 6
- Terminal cytochrome C oxidases: 1, 11
- Transport of Nickel and Cobalt: 1, 3
- Glyoxylate Synthesis: 1, 1